mbry_add_bio_from_modelseed (xinlia/BuildGEM): One carbon pool by folate
Organism: Methylocystis bryophila
14 reactions.
The model file names no subsystems; reactions are grouped by the subsystem or pathway that their identifiers have in BiGG, VMH, KEGG or MetaCyc, so a group may be only a fragment of its pathway.

- NAD + 5-Methyltetrahydrofolate → NADH + H+ + 5-10-Methylenetetrahydrofolate in the cytosol. 5-methyltetrahydrofolate:NAD+ oxidoreductase (EC 1.5.1.20), no gene assigned.
- NADP + 5-10-Methylenetetrahydrofolate ⇌ NADPH + 5-10-Methenyltetrahydrofolate in the cytosol. 5,10-methylenetetrahydrofolate:NADP+ oxidoreductase (EC 1.5.1.5), no gene assigned.
- H2O + 5-10-Methenyltetrahydrofolate ⇌ H+ + 10-Formyltetrahydrofolate in the cytosol. 5,10-Methenyltetrahydrofolate 5-hydrolase(decyclizing) (EC 3.5.4.9), no gene assigned.
- L-Methionyl-tRNA + 10-Formyltetrahydrofolate → N-Formylmethionyl-tRNA + H+ + Tetrahydrofolate in the cytosol. 10-Formyltetrahydrofolate:L-methionyl-tRNA N-formyltransferase (EC 2.1.2.9), no gene assigned.
- 2 H+ + Tetrahydrofolate + N-Formyl-GAR → 5-10-Methenyltetrahydrofolate + H2O + GAR in the cytosol. rxn03005 (EC 2.1.2.2), no gene assigned.
- H2O + 5-10-Methenyltetrahydrofolate → H+ + 5-Formyltetrahydrofolate in the cytosol. S-Aminomethyldihydrolipoylprotein:(6S)-tetrahydrofolate aminomethyltransferase (ammonia-forming) (EC 2.1.2.10), no gene assigned.
- 5-Formyltetrahydrofolate + ATP → ADP + Phosphate + 5-10-Methenyltetrahydrofolate in the cytosol. 5-Formyltetrahydrofolate cyclo-ligase (ADP-forming) (EC 6.3.3.2), no gene assigned.
- NAD + Tetrahydrofolate ⇌ NADH + H+ + Dihydrofolate in the cytosol. 5,6,7,8-Tetrahydrofolate:NAD+ oxidoreductase (EC 1.5.1.3), no gene assigned.
- NAD + Dihydrofolate ⇌ Folate + NADH + H+ in the cytosol. Dihydrofolate:NAD+ oxidoreductase (EC 1.5.1.3), no gene assigned.
- NADP + Dihydrofolate ⇌ NADPH + H+ + Folate in the cytosol. Dihydrofolate:NADP+ oxidoreductase (EC 1.5.1.3), no gene assigned.
- 2 NADPH + 2 H+ + Folate → 2 NADP + Tetrahydrofolate in the cytosol. 5,6,7,8-tetrahydrofolate:NADP+ oxidoreductase (EC 1.5.1.3), no gene assigned.
- ATP + Formate + Tetrahydrofolate → ADP + Phosphate + 10-Formyltetrahydrofolate in the cytosol. Formate:tetrahydrofolate ligase (ADP-forming) (EC 6.3.4.3), no gene assigned.
- 2 NAD + Tetrahydrofolate → 2 NADH + 2 H+ + Folate in the cytosol. 5,6,7,8-Tetrahydrofolate:NAD+ oxidoreductase (EC 1.5.1.3), no gene assigned.
- NADP + Tetrahydrofolate ⇌ NADPH + H+ + Dihydrofolate in the cytosol. 5,6,7,8-Tetrahydrofolate:NADP+ oxidoreductase (EC 1.5.1.3), no gene assigned.